Achromobacter xylosoxidans GCA_001298895.1 (cristalzucsd/Achromobacter_xylosoxidans): Purine and Pyrimidine Biosynthesis
Organism: Achromobacter xylosoxidans
27 reactions and 22 genes.
The model file names no subsystems; reactions are grouped by the subsystem or pathway that their identifiers have in BiGG, VMH, KEGG or MetaCyc, so a group may be only a fragment of its pathway.

- (S)-Dihydroorotate + H2O <=> H+ + N-Carbamoyl-L-aspartate in the cytoplasm. Dihydroorotase (EC 3.5.2.3), encoded by G_CUJ20178__46__1 [CUJ20178.1].
- H+ + Orotidine 5'-phosphate => UMP + CO2 in the cytoplasm. Orotidine-5'-phosphate decarboxylase (EC 4.1.1.23), encoded by G_CUJ08026__46__1 [CUJ08026.1].
- Orotidine 5'-phosphate + Diphosphate <=> 5-Phospho-alpha-D-ribose 1-diphosphate + Orotate in the cytoplasm. Orotate phosphoribosyltransferase (EC 2.4.2.10), encoded by G_CUJ44674__46__1 [CUJ44674.1].
- L-Glutamine + H2O + 5-Phospho-alpha-D-ribose 1-diphosphate => Diphosphate + L-Glutamate + 5-Phospho-beta-D-ribosylamine in the cytoplasm. Glutamine phosphoribosyldiphosphate amidotransferase (EC 2.4.2.14), encoded by G_CUI68848__46__1 [CUI68848.1] or G_CUI68848__46__1 [CUI68848.1].
- ATP + Glycine + 5-Phospho-beta-D-ribosylamine <=> H+ + ADP + Phosphate + N1-(5-Phospho-D-ribosyl)glycinamide in the cytoplasm. Phosphoribosylglycinamide synthase (EC 6.3.4.13), encoded by G_CUI79180__46__1 [CUI79180.1].
- ATP + Formate + N1-(5-Phospho-D-ribosyl)glycinamide => H+ + ADP + Phosphate + N2-Formyl-N1-(5-phospho-D-ribosyl)glycinamide in the cytoplasm. GAR transformylase-T (EC 2.1.2.-), encoded by G_CUJ22245__46__1 [CUJ22245.1].
- ATP + L-Glutamine + H2O + N2-Formyl-N1-(5-phospho-D-ribosyl)glycinamide => 2-(Formamido)-N1-(5-phospho-D-ribosyl)acetamidine + H+ + ADP + Phosphate + L-Glutamate in the cytoplasm. Phosphoribosylformylglycinamidine synthase (EC 6.3.5.3), encoded by G_CUI42499__46__1 [CUI42499.1] or G_CUI42499__46__1 [CUI42499.1].
- 2-(Formamido)-N1-(5-phospho-D-ribosyl)acetamidine + ATP => 2 H+ + ADP + 5-amino-1-(5-phospho-D-ribosyl)imidazole + Phosphate in the cytoplasm. Phosphoribosylaminoimidazole synthase (EC 6.3.3.1), encoded by G_CUJ40340__46__1 [CUJ40340.1].
- 5-amino-1-(5-phospho-D-ribosyl)imidazole + ATP + Bicarbonate => H+ + ADP + Phosphate + 5-phosphoribosyl-5-carboxyaminoimidazole in the cytoplasm. Phosphoribosylaminoimidazole carboxylase (EC 6.3.4.18), encoded by G_CUJ26521__46__1 [CUJ26521.1].
- 5-amino-1-(5-phospho-D-ribosyl)imidazole-4-carboxylate <=> 5-phosphoribosyl-5-carboxyaminoimidazole in the cytoplasm. Phosphoribosylaminoimidazole carboxylase (mutase rxn) (EC 5.4.99.18), encoded by G_CUJ26541__46__1 [CUJ26541.1].
- 10-Formyltetrahydrofolate + N1-(5-Phospho-D-ribosyl)glycinamide <=> H+ + 5,6,7,8-Tetrahydrofolate + N2-Formyl-N1-(5-phospho-D-ribosyl)glycinamide in the cytoplasm. Phosphoribosylglycinamide formyltransferase (EC 2.1.2.2), encoded by G_CUI39332__46__1 [CUI39332.1].
- 10-Formyltetrahydrofolate + 5-Amino-1-(5-Phospho-D-ribosyl)imidazole-4-carboxamide <=> 5,6,7,8-Tetrahydrofolate + 5-Formamido-1-(5-phospho-D-ribosyl)imidazole-4-carboxamide in the cytoplasm. Phosphoribosylaminoimidazolecarboxamide formyltransferase (EC 2.1.2.3), encoded by G_CUJ04468__46__1 [CUJ04468.1].
- IMP + H2O <=> 5-Formamido-1-(5-phospho-D-ribosyl)imidazole-4-carboxamide in the cytoplasm. IMP cyclohydrolase (EC 2.1.2.3, 3.5.4.10), encoded by G_CUJ04468__46__1 [CUJ04468.1].
- (S)-Dihydroorotate + Ubiquinone-8 => Ubiquinol-8 + Orotate in the cytoplasm. Dihydoorotic acid dehydrogenase (quinone8), encoded by G_CUJ04997__46__1 [CUJ04997.1].
- ATP + UTP + L-Glutamine + H2O => 2 H+ + CTP + ADP + Phosphate + L-Glutamate in the cytoplasm. CTP synthase (glutamine) (EC 6.3.4.2), encoded by G_CUI50974__46__1 [CUI50974.1].
- L-Aspartate + Carbamoyl phosphate => H+ + Phosphate + N-Carbamoyl-L-aspartate in the cytoplasm. Aspartate carbamoyltransferase (EC 2.1.3.2), encoded by G_CUJ45710__46__1 [CUJ45710.1] or G_CUI54907__46__1 [CUI54907.1].
- L-Aspartate + 5-amino-1-(5-phospho-D-ribosyl)imidazole-4-carboxylate + ATP => H+ + ADP + Phosphate + (S)-2-[5-Amino-1-(5-phospho-D-ribosyl)imidazole-4-carboxamido]succinate in the cytoplasm. Phosphoribosylaminoimidazolesuccinocarboxamide synthase (EC 6.3.2.6), encoded by G_CUJ26592__46__1 [CUJ26592.1].
- (S)-2-[5-Amino-1-(5-phospho-D-ribosyl)imidazole-4-carboxamido]succinate <=> 5-Amino-1-(5-Phospho-D-ribosyl)imidazole-4-carboxamide + Fumarate in the cytoplasm. Adenylosuccinate lyase (EC 4.3.2.2), encoded by G_CUI55977__46__1 [CUI55977.1].
- N6-(1,2-Dicarboxyethyl)-AMP <=> Fumarate + AMP in the cytoplasm. Adenylsuccinate lyase (EC 4.3.2.2), encoded by G_CUI55977__46__1 [CUI55977.1].
- (S)-Dihydroorotate + Fumarate => Orotate + Succinate in the cytoplasm. Fumarate dependent DHORD (EC 1.3.98.1), no gene assigned.
- GMP-N-?-(N-?-acetyl lysine methyl ester) 5'-phosphoramidate + H2O => N-?-acetyl lysine methyl ester + GMP in the cytoplasm. Purine Nucleoside Phorphoramidase, encoded by G_CUJ48209__46__1 [CUJ48209.1].
- 2 H+ + GMP + NADPH => IMP + Ammonium + NADP+ in the cytoplasm. GMP reductase (EC 1.7.1.7), encoded by G_CUI44752__46__1 [CUI44752.1].
- IMP + NAD+ + H2O => H+ + Xanthosine 5'-phosphate + NADH in the cytoplasm. IMP dehydrogenase (EC 1.1.1.205), encoded by G_CUI44752__46__1 [CUI44752.1].
- ATP + L-Glutamine + Xanthosine 5'-phosphate + H2O => 2 H+ + Diphosphate + L-Glutamate + GMP + AMP in the cytoplasm. GMP synthase (EC 6.3.5.2), encoded by G_CUI44775__46__1 [CUI44775.1].
- Ammonium + ATP + Xanthosine 5'-phosphate => 2 H+ + Diphosphate + GMP + AMP in the cytoplasm. GMP synthase (EC 6.3.5.2), encoded by G_CUI44775__46__1 [CUI44775.1].
- L-Aspartate + IMP + GTP => 2 H+ + Phosphate + GDP + N6-(1,2-Dicarboxyethyl)-AMP in the cytoplasm. Adenylosuccinate synthase (EC 6.3.4.4), encoded by G_CUI78005__46__1 [CUI78005.1].
- (S)-Dihydroorotate + Menaquinone 8 => Menaquinol 8 + Orotate in the cytoplasm. Dihydroorotic acid (menaquinone-8), no gene assigned.